Fatty acid oxidation in Homo sapiens (part 3 of 3)
Subsystem of blankName (saracardoso/Metabolic_Models), a genome-scale metabolic model of Homo sapiens. It holds 455 reactions and 65 genes.

reaction | equation | compartment | EC | gene rule | PMID
MAR03404: RE3120R | (5Z,8Z,11Z,14Z,17Z)-eicosapentaenoyl-CoA + H+ + malonyl-CoA → CO2 + CoA + 3-oxo-docosa-7,10,13,16,19-all-cis-pentaenoyl-CoA | endoplasmic reticulum | 1.2.1.48 | ELOVL5 or ELOVL1 or ELOVL6 or ELOVL2 | 10970790 Closed in the default model.
MAR03405: RE3121R | H+ + NADPH + 3-oxo-docosa-7,10,13,16,19-all-cis-pentaenoyl-CoA → NADP+ + 3(S)-hydroxy-docosa-7,10,13,16,19-all-cis-pentaenoyl-CoA | endoplasmic reticulum | 6.2.1.24 | ELOVL1 | 10970790 Closed in the default model.
MAR03410: RE3122R | 3(S)-hydroxy-docosa-7,10,13,16,19-all-cis-pentaenoyl-CoA → H2O + 2-trans-7,10,13,16,19-all-cis-docosahexaenoyl-CoA | endoplasmic reticulum | 1.2.1.48 | ELOVL1 | 10970790 Closed in the default model.
MAR03403: RE3119R | H+ + NADPH + 2-trans-7,10,13,16,19-all-cis-docosahexaenoyl-CoA → (7Z,10Z,13Z,16Z,19Z)-docosapentaenoyl-CoA + NADP+ | endoplasmic reticulum | 1.14.11.18 | ELOVL1 | 10970790 Closed in the default model.
MAR03437: RE3147C | (4Z,7Z,10Z,13Z,16Z,19Z)-docosahexaenoyl-CoA + 3 H+ + NADPH → (7Z,10Z,13Z,16Z)-docosatetraenoyl-CoA + NADP+ | cytosol | - | - | 10970790 Closed in the default model.
MAR03439: RE3148C | (7Z,10Z,13Z,16Z)-docosatetraenoyl-CoA + malonyl-CoA → 3-oxo-tetracosa-9,12,15,18,21-all-cis-pentaenoyl-CoA + CO2 + CoA + H+ | cytosol | - | ELOVL5 or ELOVL4 or ELOVL6 or ELOVL2 | 10970790 Closed in the default model.
MAR03438: RE3147R | (4Z,7Z,10Z,13Z,16Z,19Z)-docosahexaenoyl-CoA + 3 H+ + NADPH → (7Z,10Z,13Z,16Z)-docosatetraenoyl-CoA + NADP+ | endoplasmic reticulum | - | ELOVL1 | 10970790 Closed in the default model.
MAR03485: RE3161R | H+ + linoleoyl-CoA + malonyl-CoA → CO2 + CoA + 3-oxoeicosa-cis,cis-11,14-dienoyl-CoA | endoplasmic reticulum | - | ELOVL5 or ELOVL1 or ELOVL6 or ELOVL2 | 10970790 Closed in the default model.
MAR03487: RE3162R | H+ + NADPH + 3-oxoeicosa-cis,cis-11,14-dienoyl-CoA → NADP+ + (3S)-hydroxy-eicosa-cis,cis-11,14-dienoyl-CoA | endoplasmic reticulum | - | ELOVL1 | 10970790 Closed in the default model.
MAR03490: RE3163R | (3S)-hydroxy-eicosa-cis,cis-11,14-dienoyl-CoA → H2O + trans,cis,cis-2,11,14-eicosatrienoyl-CoA | endoplasmic reticulum | - | ELOVL1 | 10970790 Closed in the default model.
MAR03492: RE3164R | H+ + NADPH + trans,cis,cis-2,11,14-eicosatrienoyl-CoA → (11Z,14Z)-eicosadienoyl-CoA + NADP+ | endoplasmic reticulum | - | ELOVL1 | 10970790 Closed in the default model.
MAR03494: RE3165R | dihomo-gamma-linolenoyl-CoA + H+ + malonyl-CoA → CO2 + CoA + 3-oxo-docosa-cis,cis,cis-10,13,16-trienoyl-CoA | endoplasmic reticulum | - | ELOVL5 or ELOVL1 or ELOVL6 or ELOVL2 | 10970790 Closed in the default model.
MAR03495: RE3166R | H+ + NADPH + 3-oxo-docosa-cis,cis,cis-10,13,16-trienoyl-CoA → NADP+ + 3(S)-hydroxy-10,13,16-all-cis-docosatrienoyl-CoA | endoplasmic reticulum | 6.2.1.3 | ELOVL1 | 10970790 Closed in the default model.
MAR03496: RE3167R | 3(S)-hydroxy-10,13,16-all-cis-docosatrienoyl-CoA → H2O + trans,cis,cis,cis-2,10,13,16-docosatetraenoyl-CoA | endoplasmic reticulum | 1.3.1.70 | ELOVL1 | 10970790 Closed in the default model.
MAR03497: RE3168R | H+ + NADPH + trans,cis,cis,cis-2,10,13,16-docosatetraenoyl-CoA → 10,13,16-docosatrienoyl-CoA + NADP+ | endoplasmic reticulum | 2.3.1.16 | ELOVL1 | 10970790 Closed in the default model.
MAR04438: Transport of 2-Methylcrotonoyl Coenzyme A into Cytosol | tiglyl-CoA [mitochondria] ⇌ tiglyl-CoA [cytosol] | several | - | DBI | 20511713, 11859412, 16908521, 8001684
MAR04439: Transport of (R)-3-Hydroxybutanoyl Coenzyme A into Cytosol | (R)-3-hydroxybutanoyl-CoA [mitochondria] ⇌ (R)-3-hydroxybutanoyl-CoA [cytosol] | several | - | DBI | 20511713, 11859412, 16908521, 8001684
MAR04463: Transport of Decenoyl Carnitine into Extra Cellular Space | Decenoyl Carnitine [cytosol] → Decenoyl Carnitine [extracellular] | several | - | - | 19720082 Closed in the default model.
MAR04659: Transport of Butyryl Carnitine into the Extra Cellular Space | O-butanoylcarnitine [cytosol] → O-butanoylcarnitine [extracellular] | several | 1.1.1.62 | - | 19720082 Closed in the default model.
MAR04751: Transport of Octenoyl Carnitine into the Extra Cellular Space | Octenoyl Carnitine [cytosol] → Octenoyl Carnitine [extracellular] | several | - | - | 12828998 Closed in the default model.
MAR04753: Transport of Octanoyl Carnitine into the Extra Cellular Space | L-octanoylcarnitine [cytosol] → L-octanoylcarnitine [extracellular] | several | - | - | 19720082 Closed in the default model.
MAR04783: Transport of Decanoate (N-C10:0) into the E.R. by Diffusion | decanoic acid [cytosol] ⇌ decanoic acid [endoplasmic reticulum] | several | - | - | 20086080, 16829065, 19801636, 10446294
MAR06348: Fatty Acid Omega Oxidation (Mc10->W-Ohmc10), Endoplasmatic Reticulum | H+ + NADPH + O2 + decanoic acid → H2O + NADP+ + W-Hydroxydecanoicacid | endoplasmic reticulum | - | CYP4F2 and CYP4F3 | -
MAR06724: Transport of W-Hydroxydecanoic Acid by Diffusion | W-Hydroxydecanoicacid [endoplasmic reticulum] ⇌ W-Hydroxydecanoicacid [cytosol] | several | - | - | 10331655, 11478366
MAR06376: Fatty Acid Omega Oxidation (W-Ohmc10->Dc10) | H2O + 2 NAD+ + W-Hydroxydecanoicacid → 3 H+ + 2 NADH + Sebacicacid | cytosol | - | ALDH3A2 and ADH5 | -
MAR06804: Activation of Sebacic Acidd | ATP + CoA + Sebacicacid → AMP + PPi + Sebacoyl Coenzyme A | cytosol | - | - | 16103133 Closed in the default model.
MAR06805: Transport of Sebacic Acid into Cytosol (Diffusion) | Sebacicacid [peroxisome] ⇌ Sebacicacid [cytosol] | several | - | - | 20086080, 16829065, 19801636, 10446294
MAR04798: Transport of Dodecenoyl Carnitine into Extra Cellular Space | Dodecenoyl Carnitine [cytosol] → Dodecenoyl Carnitine [extracellular] | several | - | - | 20026021 Closed in the default model.
MAR04801: Transport of Decadienoyl Carnitine into the Extra Cellular Space | Decadienoyl Carnitine [cytosol] → Decadienoyl Carnitine [extracellular] | several | - | - | 21215187 Closed in the default model.
MAR04805: Absorption Or Uptake of 13-Docosenoic Acid into Cells | ATP [cytosol] + cis-erucic acid [extracellular] + CoA [cytosol] → AMP [cytosol] + PPi [cytosol] + 13-Docosenoyl Coenzyme A [cytosol] | several | - | SLC27A5 or SLC27A6 or SLC27A1 or SLC27A2 or SLC27A3 or SLC27A4 | 16868315, 17901542, 16357361, 17495600
MAR04807: Transport of Docosanoic Acid by Diffusion | behenic acid [cytosol] ⇌ behenic acid [endoplasmic reticulum] | several | - | - | 10331655, 11478365
MAR05425: Fatty Acid Omega Oxidation by Hydroxylases (C22->C22Dc), Endoplasmatic Reticulum | behenic acid + 2 H+ + 3 NADPH + 3 O2 → 4 H2O + 3 NADP+ + Docosanedioicacid | endoplasmic reticulum | - | CYP4F2 and CYP4F3 | 15716582, 19783438
MAR04809: Transport of Docosanedioic Acid by Diffusion | Docosanedioicacid [endoplasmic reticulum] ⇌ Docosanedioicacid [cytosol] | several | - | - | 10331655, 11478366
MAR04813: Excretion of Docosanedioic Acid | Docosanedioicacid [cytosol] ⇌ Docosanedioicacid [extracellular] | several | - | - | 15716582
MAR05427: Fatty Acid Omega Oxidation (C22->W-Ohc22), Endoplasmatic Reticulum | behenic acid + NADPH + O2 → H2O + NADP+ + W-Hydroxydocosanoicacid | endoplasmic reticulum | - | CYP4F2 and CYP4F3 | 15716582, 19783438
MAR06769: Transport of W-Hydroxydocosanoic Acid by Diffusion | W-Hydroxydocosanoicacid [endoplasmic reticulum] ⇌ W-Hydroxydocosanoicacid [cytosol] | several | - | - | 10331655, 11478366
MAR06350: Fatty Acid Omega Oxidation (W-Ohc22->C22Dc) | H2O + 2 NAD+ + W-Hydroxydocosanoicacid → 2 H+ + 2 NADH + Docosanedioicacid | cytosol | - | ALDH3A2 and ADH5 | 15716582
MAR04968: Fatty Acid Beta Oxidation (C10:1->C8:0), Peroxisomal | (2E)-decenoyl-CoA + CoA + H2O + NAD+ → acetyl-CoA + H+ + NADH + octanoyl-CoA | peroxisome | - | ACAA1 and EHHADH and HSD17B4 | 20558530
MAR05069: Fatty Acid Beta Xoidation (C12:1->C10), Peroxisomal | (2E)-dodecenoyl-CoA + CoA + H2O + NAD+ → acetyl-CoA + decanoyl-CoA + H+ + NADH | peroxisome | - | ACAA1 and EHHADH and HSD17B4 | 10709653, 11296696, 11330072, 16766224
MAR05186: Fatty Acid Alpha Oxidation (2-Hydroxyphytanoyl Coenzyme A) (NADP), Peroxisomal | 2-hydroxyphytanoyl-CoA + H2O + NADP+ → formyl-CoA + 2 H+ + NADPH + pristanic acid | peroxisome | - | ALDH3A2 and HACL1 | 11356164, 8144536
MAR05187: Fatty Acid Alpha Oxidation (2-Hydroxyphytanoyl Coenzyme A) (NAD), Peroxisomal | 2-hydroxyphytanoyl-CoA + H2O + NAD+ → formyl-CoA + 2 H+ + NADH + pristanic acid | peroxisome | - | ALDH3A2 and HACL1 | 11591435 Closed in the default model.
MAR05341: Fatty Acid Omega Oxidation (C16->W-Ohc16), Endoplasmatic Reticulum | H+ + NADPH + O2 + palmitate → H2O + NADP+ + 16-hydroxyhexadecanoic acid | endoplasmic reticulum | - | CYP4F2 and CYP4F3 | 4703570, 9827430, 15060085
MAR06773: Transport of W-Hydroxypalmitic Acid by Diffusion | 16-hydroxyhexadecanoic acid [endoplasmic reticulum] ⇌ 16-hydroxyhexadecanoic acid [cytosol] | several | - | - | 10331655, 11478366
MAR06349: Fatty Acid Omega Oxidation (W-Ohc16->C16Dc) | 16-hydroxyhexadecanoic acid + H2O + 2 NAD+ → 3 H+ + 2 NADH + Hexadecanediocacid | cytosol | - | ALDH3A2 and ADH5 | 15060085, 4062873
MAR06498: Transport of Hexadecanedioc Acid by Diffusion | Hexadecanediocacid [cytosol] → Hexadecanediocacid [endoplasmic reticulum] | several | - | - | 10331655, 11478366 Closed in the default model.
MAR05334: Fatty Acid Activation (C16Dc), Endoplasmatic Reticulum | ATP + CoA + Hexadecanediocacid → AMP + PPi + Hexadecanedioyl Coenzyme A | endoplasmic reticulum | - | ACSL5 | 15060085, 4062873 Closed in the default model.
MAR06499: Transport of Hexadecanedioyl Coa | Hexadecanedioyl Coenzyme A [endoplasmic reticulum] ⇌ Hexadecanedioyl Coenzyme A [cytosol] | several | - | DBI | 20511713, 11859412, 16908521, 8001684
MAR06502: Transport of Hexadecanedioyl Coa | Hexadecanedioyl Coenzyme A [endoplasmic reticulum] → Hexadecanedioyl Coenzyme A [peroxisome] | several | - | DBI | 20511713, 11859412, 16908521, 8001684
MAR05331: Fatty Acid Beta Oxidation (C16Dc->C14Dc), Peroxisomal | CoA + H2O + NAD+ + O2 + Hexadecanedioyl Coenzyme A → acetyl-CoA + H+ + H2O2 + NADH + Tetradecanedioyl Coenzyme A | peroxisome | - | ACAA1 and EHHADH and HSD17B4 and ACOX1 | 15060085, 9827430
MAR05182: Fatty Acid Beta Oxidation (C14Dc->C12Dc), Peroxisomal | CoA + H2O + NAD+ + O2 + Tetradecanedioyl Coenzyme A → acetyl-CoA + H+ + H2O2 + NADH + Dodecanedioyl Coenzyme A | peroxisome | - | ACAA1 and EHHADH and HSD17B4 and ACOX1 | 15060085, 9827430, 12651823
MAR04509: Thioesterification of Dodecanedioyl Coenzyme A for Release into Cytosol | H2O + Dodecanedioyl Coenzyme A → CoA + H+ + Dodecanedioic Acid | peroxisome | - | ACOT8 | 15007068, 18538142, 16141203
MAR04515: Transport of Dodecanedioic Acid by Diffusion | Dodecanedioic Acid [peroxisome] ⇌ Dodecanedioic Acid [cytosol] | several | - | - | 20086080, 16829065, 19801636, 10446294
MAR04511: Activation of Dodecanedioic Acid | ATP + CoA + Dodecanedioic Acid → AMP + PPi + Dodecanedioyl Coenzyme A | cytosol | - | - | 16103133 Closed in the default model.
MAR05100: Fatty Acid Beta Oxidation (C12Dc->C10Dc), Peroxisomal | CoA + H2O + NAD+ + O2 + Dodecanedioyl Coenzyme A → acetyl-CoA + H+ + H2O2 + NADH + Sebacoyl Coenzyme A | peroxisome | - | ACAA1 and EHHADH and HSD17B4 and ACOX1 | 15060085, 9827430, 20543534
MAR05026: Fatty Acid Beta Oxidation (C10Dc->C8Dc) | CoA + H2O + NAD+ + O2 + Sebacoyl Coenzyme A → acetyl-CoA + H+ + H2O2 + NADH + Suberyl Coenzyme A | peroxisome | - | ACAA1 and EHHADH and HSD17B4 and ACOX1 | 15060085, 9827430
MAR06345: Fatty Acid Beta Oxidation (C8Dc->C6Dc), Peroxisomal | CoA + H2O + NAD+ + O2 + Suberyl Coenzyme A → acetyl-CoA + H+ + H2O2 + NADH + Adipoyl Coenzyme A | peroxisome | - | ACAA1 and EHHADH and HSD17B4 and ACOX1 | 15060085, 9827430
MAR04445: Production of Adipoyl Carnitine | L-carnitine + Adipoyl Coenzyme A ⇌ CoA + Adipoyl Carnitine | peroxisome | - | CROT | 15060085, 18264800, 20560540
MAR04447: Thioesterification of Adipoyl Coenzyme A for Release into Cytosol | H2O + Adipoyl Coenzyme A → CoA + H+ + Adipic Acid | peroxisome | - | ACOT8 | 15007068, 18538142, 16141203
MAR04443: Transport into Cytosol (Diffusion) | Adipic Acid [peroxisome] ⇌ Adipic Acid [cytosol] | several | - | - | 20086080, 16829065, 19801636, 10446294
MAR04441: Activation of Adipic Acid for Formation of Adipoyl Carnitine | ATP + CoA + Adipic Acid → AMP + PPi + Adipoyl Coenzyme A | cytosol | - | - | 16103133 Closed in the default model.
MAR06285: Fatty Acid Beta Oxidation (C6Dc->C4Dc), Peroxisomal | CoA + H2O + NAD+ + O2 + Adipoyl Coenzyme A → acetyl-CoA + H+ + H2O2 + NADH + succinyl-CoA | peroxisome | - | ACAA1 and EHHADH and HSD17B4 and ACOX1 | 15060085, 9827430
MAR06847: Production of Succinyl Carnitine | L-carnitine + succinyl-CoA ⇌ CoA + Succinyl Carnitine | peroxisome | - | CROT | 15060085, 18264800, 20560540
MAR06852: Thioesterification of Succinyl Coenzyme A for Release into Cytosol | H2O + succinyl-CoA → CoA + H+ + succinate | peroxisome | - | ACOT8 or ACOT4 | 15007068, 18538142, 16141203 Closed in the default model.
MAR11529: Formation of 3-Hydroxy-Adipoyl Coa | H2O + O2 + Adipoyl Coenzyme A → H2O2 + 3-Hydroxy-Adipoyl Coenzyme A | peroxisome | 1.3.3.6, 4.2.1.17 | (EHHADH and ACOX1) or (ECH1 and ACOX1) | 2739576 Closed in the default model.
MAR11530: Formation of 3-Hydroxy-Adipate | H2O + 3-Hydroxy-Adipoyl Coenzyme A → CoA + H+ + 3-Hydroxy-Adipate | peroxisome | - | - | 2739576 Closed in the default model.
MAR06777: Thioesterification of Suberyl Coenzyme A for Release into Cytosol | H2O + Suberyl Coenzyme A → CoA + H+ + Suberic Acid | peroxisome | - | ACOT8 | 15007068, 18538142, 16141203
MAR06821: Transport of Suberic Acid into Cytosol (Diffusion) | Suberic Acid [peroxisome] ⇌ Suberic Acid [cytosol] | several | - | - | 20086080, 16829065, 19801636, 10446294
MAR06833: Activation of Suberic Acid for Formation of Suberyl Carnitine | ATP + CoA + Suberic Acid → AMP + PPi + Suberyl Coenzyme A | cytosol | - | - | 16103133 Closed in the default model.
MAR06832: Production of Suberyl Carnitine | L-carnitine + Suberyl Coenzyme A ⇌ CoA + Suberyl Carnitine | peroxisome | - | CROT | 15060085, 18264800, 20560540
MAR11539: Formation of 3-Hydoxy-Suberyl Coa | H2O + O2 + Suberyl Coenzyme A → H2O2 + 3-Hydoxy-Suberyl Coenzyme A | peroxisome | 1.3.3.6, 4.2.1.17 | (EHHADH and ACOX1) or (ECH1 and ACOX1) | - Closed in the default model.
MAR11540: Formation of 3-Hydoxy-Suberic Acid | H2O + 3-Hydoxy-Suberyl Coenzyme A → CoA + H+ + 3-Hydoxy-Suberic Acid | peroxisome | - | - | - Closed in the default model.
MAR06809: Production of Sebacoyl Carnitine | L-carnitine + Sebacoyl Coenzyme A ⇌ CoA + Sebacoyl Carnitine | peroxisome | - | CROT | 15060085, 18264800, 20560540
MAR06810: Thioesterification of Sebacoylcoa for Release into Cytosol | H2O + Sebacoyl Coenzyme A → CoA + H+ + Sebacicacid | peroxisome | - | ACOT8 | 15007068, 18538142, 16141203
MAR11534: Formation of 3-Hydroxy-Sebacoyl Coa | H2O + O2 + Sebacoyl Coenzyme A → H2O2 + 3-Hydroxy-Sebacoyl Coenzyme A | peroxisome | 1.3.3.6, 4.2.1.17 | (EHHADH and ACOX1) or (ECH1 and ACOX1) | 8295400, 14708889, 1444166 Closed in the default model.
MAR11535: Formation of 3-Hydroxy-Sebacic Acid | H2O + 3-Hydroxy-Sebacoyl Coenzyme A → CoA + H+ + 3-Hydroxy-Sebacic Acid | peroxisome | - | - | 8295400, 14708889, 1444166 Closed in the default model.
MAR05106: Production of Dodecanedioyl Carnitine | L-carnitine + Dodecanedioyl Coenzyme A ⇌ CoA + Dodecanedioyl Carnitine | peroxisome | - | CROT | 15060085, 18264800, 20560540
MAR05343: Fatty Acid Beta Oxidation (C17->C15), Mitochondrial | CoA + FAD + H2O + heptadecanoyl-CoA + NAD+ → acetyl-CoA + FADH2 + H+ + NADH + pentadecanoyl-CoA | mitochondria | - | ACADVL and HADHA and HADHB | 18391478
MAR00755: Beta Oxidation of Long Chain Fatty Acid (Odd Chain) | 6 CoA + 6 FAD + 6 H2O + 6 NAD+ + pentadecanoyl-CoA → 6 acetyl-CoA + 6 FADH2 + 6 H+ + 6 NADH + propanoyl-CoA | mitochondria | 1.3.99.3 | ACADM or ACADS | 2565344
MAR05185: Fatty Acid Beta Oxidation (C15->C13), Mitochondrial | CoA + FAD + H2O + NAD+ + pentadecanoyl-CoA → acetyl-CoA + FADH2 + H+ + NADH + Tridecanoyl Coenzyme A | mitochondria | - | ACADVL and HADHA and HADHB | 18391478
MAR05110: Fatty Acid Beta Oxidation (C13->C11), Mitochondrial | CoA + FAD + H2O + NAD+ + Tridecanoyl Coenzyme A → acetyl-CoA + FADH2 + H+ + NADH + Undecanoyl Coenzyme A | mitochondria | - | ACADVL and HADHA and HADHB | 18391478
MAR05030: Fatty Acid Beta Oxidation (C11->C9), Mitochondrial | CoA + FAD + H2O + NAD+ + Undecanoyl Coenzyme A → acetyl-CoA + FADH2 + H+ + NADH + Nonanoyl Coenzyme A | mitochondria | - | ACADM and ECHS1 and HADH and ACAA2 | 18391478
MAR06347: Fatty Acid Beta Oxidation (C9->C7), Mitochondrial | CoA + FAD + H2O + NAD+ + Nonanoyl Coenzyme A → acetyl-CoA + FADH2 + H+ + NADH + Heptanoyl Coenzyme A | mitochondria | - | ACADM and ECHS1 and HADH and ACAA2 | 18391478
MAR06319: Fatty Acid Beta Oxidation (C7->C5), Mitochondrial | CoA + FAD + H2O + NAD+ + Heptanoyl Coenzyme A → acetyl-CoA + FADH2 + H+ + NADH + Pentanoyl Coenzyme A | mitochondria | - | ACADM and ECHS1 and HADH and ACAA2 | 18391478
MAR05988: Fatty Acid Beta Oxidation (C5->C3), Mitochondrial | CoA + FAD + H2O + NAD+ + Pentanoyl Coenzyme A → acetyl-CoA + FADH2 + H+ + NADH + propanoyl-CoA | mitochondria | - | ACADS and ECHS1 and HADH and ACAA2 | 10200137
MAR05356: Fatty Acid Beta Oxidation (C18:2->C16:2), Mitochondrial | CoA + FAD + H2O + linoleoyl-CoA + NAD+ → acetyl-CoA + FADH2 + H+ + NADH + 7,10-Hexadecadienoyl Coenzyme A | mitochondria | - | ACADVL and HADHA and HADHB | -
MAR05191: Fatty Acid Beta Oxidation (C16:2->C14:2), Mitochondrial | CoA + FAD + H2O + NAD+ + 7,10-Hexadecadienoyl Coenzyme A → acetyl-CoA + FADH2 + H+ + NADH + 5,8-Tetradecadienoyl Coenzyme A | mitochondria | - | ACADVL and HADHA and HADHB | 20195903, 20490924, 17143551
MAR05357: Fatty Acid Beta Oxidation (C18:2->C18:2Oh), Mitochondrial | FAD + H2O + linoleoyl-CoA → FADH2 + 3-Hydroxyoctadecadienoyl Coenzyme A | mitochondria | - | ACADVL and HADHA | 9510849
MAR06688: Transport of 3-Hydroxyoctadecadienoyl Coenzyme A from Mitochondria into Cytosol | 3-Hydroxyoctadecadienoyl Coenzyme A [mitochondria] ⇌ 3-Hydroxyoctadecadienoyl Coenzyme A [cytosol] | several | - | DBI | 20511713, 11859412, 16908521, 8001684
MAR05380: Fatty Acid Beta Oxidation (C22:5->C22:6), Mitochondrial | (4Z,7Z,10Z,13Z,16Z)-docosapentaenoyl-CoA + FAD → FADH2 + 2,4,7,10,13,16-Docosahexenoyl Coenzyme A | mitochondria | - | ACADVL | 17374501
MAR05404: Fatty Acid Beta Oxidation (C22:6->C22:5), Mitochondrial | H+ + NADPH + 2,4,7,10,13,16-Docosahexenoyl Coenzyme A → NADP+ + 3,7,10,13,16-Docosapentenoyl Coenzyme A | mitochondria | - | DECR1 | 7818482
MAR05383: Isomerization (C22:5), Mitochondrial | 3,7,10,13,16-Docosapentenoyl Coenzyme A → 2,7,10,13,16-Docosapentenoyl Coenzyme A | mitochondria | - | ECI1 | 15351645
MAR05378: Fatty Acid Beta Oxidation (C22:5->C20:4), Mitochondrial | CoA + H2O + NAD+ + 2,7,10,13,16-Docosapentenoyl Coenzyme A → acetyl-CoA + H+ + NADH + 5,8,11,14-Eicosatetraenoyl Coenzyme A | mitochondria | - | HADHA and HADHB | 20195903, 20490924, 17143551
MAR05373: Fatty Acid Beta Oxidation (C20:4->C18:4), Mitochondrial | CoA + FAD + H2O + NAD+ + 5,8,11,14-Eicosatetraenoyl Coenzyme A → acetyl-CoA + FADH2 + H+ + NADH + 3,6,9,12-Octadecatetraenoyl Coenzyme A | mitochondria | - | ACADVL and HADHA and HADHB | 20195903, 20490924, 17143551
MAR05367: Isomerization of (C18:4), Mitochondrial | 3,6,9,12-Octadecatetraenoyl Coenzyme A → 2,6,9,12-Octadecatetraenoyl Coenzyme A | mitochondria | - | ECI1 | 15351645
MAR05360: Fatty Acid Beta Oxidation (C18:4->C16:3), Mitochondrial | CoA + H2O + NAD+ + 2,6,9,12-Octadecatetraenoyl Coenzyme A → acetyl-CoA + H+ + NADH + 4,7,10-Hexadecatrienoyl Coenzyme A | mitochondria | - | HADHA and HADHB | 20195903, 20490924, 17143551
MAR05408: Fatty Acid Beta Oxidation (C22:6->C22:7), Mitochondrial | (4Z,7Z,10Z,13Z,16Z,19Z)-docosahexaenoyl-CoA + FAD → FADH2 + 2,4,7,10,13,16,19-Docosaheptenoyl Coenzyme A | mitochondria | - | ACADVL | 17374501
MAR05412: Fatty Acid Beta Oxidation (C22:7->C22:6), Mitochondrial | H+ + NADPH + 2,4,7,10,13,16,19-Docosaheptenoyl Coenzyme A → NADP+ + 3,7,10,13,16,19-Docosahexenoyl Coenzyme A | mitochondria | - | DECR1 | 7818482
MAR05410: Isomerization (C22:6), Mitochondrial | 3,7,10,13,16,19-Docosahexenoyl Coenzyme A → 2,7,10,13,16,19-Docosahexenoyl Coenzyme A | mitochondria | - | ECI1 | 15351645
MAR05403: Fatty Acid Beta Oxidation (C22:6->C20:5), Mitochondrial | CoA + H2O + NAD+ + 2,7,10,13,16,19-Docosahexenoyl Coenzyme A → acetyl-CoA + H+ + NADH + 5,8,11,14,17-Eicosapentenoyl Coenzyme A | mitochondria | - | ACADVL and HADHA and HADHB | 20195903, 20490924, 17143551
MAR05376: Fatty Acid Beta Oxidation (C20:5->C18:5), Mitochondrial | CoA + FAD + H2O + NAD+ + 5,8,11,14,17-Eicosapentenoyl Coenzyme A → acetyl-CoA + FADH2 + H+ + NADH + 3,6,9,12,15-Octadecapentenoyl Coenzyme A | mitochondria | - | ACADVL and HADHA and HADHB | 20195903, 20490924, 17143551
MAR05370: Isomerization (C18:5), Mitochondrial | 3,6,9,12,15-Octadecapentenoyl Coenzyme A → 2,6,9,12,15-Octadecapentenoyl Coenzyme A | mitochondria | - | ECI1 | 15351645
MAR05369: Fatty Acid Beta Oxidation (C18:5->C16:4), Mitochondrial | CoA + H2O + NAD+ + 2,6,9,12,15-Octadecapentenoyl Coenzyme A → acetyl-CoA + H+ + NADH + 4,7,10,13-Hexadecatetraenoyl Coenzyme A | mitochondria | - | ACADVL and HADHA and HADHB | 20195903, 20490924, 17143551
MAR11752: Hydrolysis of 5, 8, 11, 14, 17-Eicosapentenoylcoa to 5, 8, 11, 14, 17-Eicosapentenoic Acid | H2O + 5,8,11,14,17-Eicosapentenoyl Coenzyme A → CoA + H+ + 5,8,11,14,17-Eicosapentenoic Acid | mitochondria | 3.1.2.2 | ACOT7 or ACOT8 or ACOT13 or ACOT2 | 11755680 Closed in the default model.
MAR05428: Fatty Acid Beta Oxidation (C24:1->C22:1), Peroxisomal | (15Z)-tetracosenoyl-CoA + CoA + H2O + NAD+ + O2 → acetyl-CoA + H+ + H2O2 + NADH + 13-Docosenoyl Coenzyme A | peroxisome | - | ACAA1 and EHHADH and HSD17B4 and ACOX1 | 20626744
MAR05377: Fatty Acid Beta Oxidation (C22:1->C20:1), Peroxisomal | CoA + H2O + NAD+ + O2 + 13-Docosenoyl Coenzyme A → acetyl-CoA + H+ + H2O2 + NADH + 11-Eicosenoyl Coenzyme A | peroxisome | - | ACAA1 and EHHADH and HSD17B4 and ACOX1 | 20626744
MAR05372: Fatty Acid Beta Xoidation (C20:1->C18:1), Peroxisomal | CoA + H2O + NAD+ + O2 + 11-Eicosenoyl Coenzyme A → acetyl-CoA + H+ + H2O2 + NADH + 9-Octadecenoyl Coenzyme A | peroxisome | - | ACAA1 and EHHADH and HSD17B4 and ACOX1 | 20626744, 3821403
MAR05350: Fatty Acid Beta Xoidation (C18:1->C16:1), Peroxisomal | CoA + H2O + NAD+ + O2 + 9-Octadecenoyl Coenzyme A → acetyl-CoA + H+ + H2O2 + NADH + 7-Hexadecenoyl Coenzyme A | peroxisome | - | ACAA1 and EHHADH and HSD17B4 and ACOX1 | 10709653, 11296696, 11330072, 16766224, 3821403
MAR05189: Fatty Acid Beta Xoidation (C16:1->C14:1), Peroxisomal | CoA + H2O + NAD+ + O2 + 7-Hexadecenoyl Coenzyme A → acetyl-CoA + H+ + H2O2 + NADH + 5-Tetradecenoyl Coenzyme A | peroxisome | - | ACAA1 and EHHADH and HSD17B4 and ACOX1 | 10709653, 11296696, 11330072, 16766224
MAR05119: Fatty Acid Beta Xoidation (C14:1->C12:1), Peroxisomal | CoA + H2O + NAD+ + O2 + 5-Tetradecenoyl Coenzyme A → (3Z)-dodecenoyl-CoA + acetyl-CoA + H+ + H2O2 + NADH | peroxisome | - | ACAA1 and EHHADH and HSD17B4 and ACOX1 | 10709653, 11296696, 11330072, 16766224
MAR05999: Fatty Acid Beta Oxidation (C5->C5Oh), Mitochondrial | 3-methylcrotonyl-CoA + H2O → 3-Hydroxyisovaleryl Coenzyme A | mitochondria | - | - | 8582058
MAR06503: Transport of 3-Hydroxyisovalerylcoa from Mitochondria into the Cytosol | 3-Hydroxyisovaleryl Coenzyme A [mitochondria] ⇌ 3-Hydroxyisovaleryl Coenzyme A [cytosol] | several | - | DBI | 20511713, 11859412, 16908521, 8001684
MAR06452: Fatty Acid Beta Oxidation Trans (C18:2->C16:2), Mitochondrial | (6Z,9Z)-octadecadienoyl-CoA + CoA + FAD + H2O + NAD+ → acetyl-CoA + FADH2 + H+ + NADH + Trans7,10-Hexadecadienoyl Coenzyme A | mitochondria | - | ACADVL and HADHA and HADHB | 20195903, 20490924, 17143551
MAR05192: Fatty Acid Beta Oxidation (C16:2->C16:2Oh), Mitochondrial | FAD + H2O + Trans7,10-Hexadecadienoyl Coenzyme A → FADH2 + 3-Hydroxy Trans7,10-Hexadecadienoyl Coenzyme A | mitochondria | - | ACADVL and HADHA | 21281499
MAR04616: Transport of 3-Hydroxy Trans7, 10-Hexadecadienoylcoa from Mitochondria into Cytosol | 3-Hydroxy Trans7,10-Hexadecadienoyl Coenzyme A [mitochondria] ⇌ 3-Hydroxy Trans7,10-Hexadecadienoyl Coenzyme A [cytosol] | several | - | DBI | 20511713, 11859412, 16908521, 8001684
MAR06449: Fatty Acid Beta Oxidation Trans (C16:2->C14:2), Mitochondrial | CoA + FAD + H2O + NAD+ + Trans7,10-Hexadecadienoyl Coenzyme A → acetyl-CoA + FADH2 + H+ + NADH + Trans5,8Tetradecadienoyl Coenzyme A | mitochondria | - | ACADVL and HADHA and HADHB | 20195903, 20490924, 17143551
MAR05176: Fatty Acid Beta Oxidation (C14:2->C14:2Oh), Mitochondrial | FAD + H2O + Trans5,8Tetradecadienoyl Coenzyme A → FADH2 + 3-Hydroxy Trans5,8Tetradecadienoyl Coenzyme A | mitochondria | - | ACADVL and HADHA | 21281499
MAR04578: Transport of 3-Hydroxytetradeca Dienoyl Coenzyme A from Mitochondria into Cytosol | 3-Hydroxy Trans5,8Tetradecadienoyl Coenzyme A [mitochondria] ⇌ 3-Hydroxy Trans5,8Tetradecadienoyl Coenzyme A [cytosol] | several | - | DBI | 20511713, 11859412, 16908521, 8001684
MAR06437: Fatty Acid Beta Oxidation Trans (C14:2->C12:2), Mitochondrial | CoA + FAD + H2O + NAD+ + Trans5,8Tetradecadienoyl Coenzyme A → acetyl-CoA + FADH2 + H+ + NADH + Trans3,6Dodecadienoyl Coenzyme A | mitochondria | - | ACADVL and HADHA and HADHB | 20195903, 20490924, 17143551
MAR06418: Isomerization Trans (C12:2), Mitochondrial | Trans3,6Dodecadienoyl Coenzyme A → Trans2,6Dodecadienoyl Coenzyme A | mitochondria | - | ECI1 | 15351645
MAR06407: Fatty Acid Beta Oxidation Trans (C12:2->C10:1), Mitochondrial | CoA + H2O + NAD+ + Trans2,6Dodecadienoyl Coenzyme A → acetyl-CoA + H+ + NADH + Trans4Decenoyl Coenzyme A | mitochondria | - | ECHS1 and HADH and ACAA2 | 20195903, 20490924, 17143551
MAR06378: Fatty Acid Beta Oxidation Trans (C10:1->C10:2), Mitochondrial | FAD + Trans4Decenoyl Coenzyme A → FADH2 + Cis2Trans4Decadienoyl Coenzyme A | mitochondria | - | ACADM | 15337167
MAR06390: Fatty Acid Beta Oxidation Trans (C10:2->C10:1), Mitochondrial | H+ + NADPH + Cis2Trans4Decadienoyl Coenzyme A → NADP+ + trans-3-decenoyl-CoA | mitochondria | - | DECR1 | 7818482
MAR11736: Hydrolysis of Trans7, 10-Hexadecadienoylcoa to 7Z, 10Z-Hexadecadienoic Acid | H2O + Trans7,10-Hexadecadienoyl Coenzyme A → CoA + H+ + 7Z,10Z-Hexadecadienoic Acid | mitochondria | 3.1.2.2 | ACOT7 or ACOT8 or ACOT13 or ACOT2 | 11755680 Closed in the default model.
MAR06485: Transport of Glutaryl Coenzyme A from Mitochondria into Cytosol | glutaryl-CoA [mitochondria] ⇌ glutaryl-CoA [cytosol] | several | - | DBI | 20511713, 11859412, 16908521, 8001684
MAR06593: Transport of Isovaleryl Coenzyme A from Mitochondria into Cytosol | isovaleryl-CoA [mitochondria] → isovaleryl-CoA [cytosol] | several | - | DBI | 20511713, 11859412, 16908521, 8001684
MAR06604: Uptake of Vaccenic Acid | ATP [cytosol] + cis-vaccenic acid [extracellular] + CoA [cytosol] → AMP [cytosol] + PPi [cytosol] + 11-Octadecenoyl Coenzyme A [cytosol] | several | - | SLC27A5 or SLC27A6 or SLC27A1 or SLC27A2 or SLC27A3 or SLC27A4 | 16868315, 17901542, 16357361, 17495600 Closed in the default model.
MAR06706: Transport of 3-Hydroxy-Octadecenoyl Carnitine into Extra Cellular Space | 3-Hydroxy-Octadecenoyl Carnitine [cytosol] → 3-Hydroxy-Octadecenoyl Carnitine [extracellular] | several | - | - | 19720082 Closed in the default model.
MAR06846: Activation of Succinate | ATP + CoA + succinate → AMP + PPi + succinyl-CoA | cytosol | - | - | 16103133 Closed in the default model.
MAR06853: Transport of Myristoyl Carnitine into Extra Cellular Space | tetradecenoylcarnitine(5) [cytosol] → tetradecenoylcarnitine(5) [extracellular] | several | - | - | 19720082 Closed in the default model.
MAR06857: Transport of Tetradecenoyl Carnitine into Extra Cellular Space | Tetradecenoyl Carnitine [cytosol] → Tetradecenoyl Carnitine [extracellular] | several | - | - | 19720082 Closed in the default model.
MAR09948: Acylcoa Hydrolase, Cis, Cis-11, 14-Eicosadienoyl Coenzyme A | (11Z,14Z)-eicosadienoyl-CoA + H2O → CoA + H+ + Cis,Cis-11,14-Eicosadienoic Acid | cytosol | 3.1.2.2 | - | -
MAR09949: Acylcoa Hydrolase, Cytosolic | H2O + hexanoyl-CoA → CoA + H+ + Hexanoate (N-C6:0) | cytosol | 3.1.2.2 | - | - Closed in the default model.
MAR09950: Hydrolysis of Tetradecadienoyl Coenzyme A to Cis-5, 8-Tetradecadienoic Acid | H2O + Tetradecadienoyl Coenzyme A → CoA + H+ + Cia-5,8, Tetradecadienoic Acid | cytosol | 3.1.2.2 | - | - Closed in the default model.
MAR11294: Hydrolysis of Fatty Acyl Coenzyme A (14:1) | H2O + Tetradecenoyl Coenzyme A (N-C14:1) → (9E)-tetradecenoic acid + CoA + H+ | cytosol | - | ACOT1 | -
MAR11544: Formation of Hexanoic Acid | H2O + hexanoyl-CoA → CoA + H+ + hexanoic acid | cytosol | - | - | 8371066 Closed in the default model.
MAR11545: Formation of 5-Hydroxy-Hexanoate | H+ + hexanoic acid + NADPH + O2 → H2O + NADP+ + 5-Hydroxyhexanoic Acid | cytosol | - | - | 8371066 Closed in the default model.
MAR11548: Formation of 7-Hydroxy-Octanoate | H+ + NADPH + O2 + octanoic acid → H2O + NADP+ + 7-Hydroxy-Octanoate | cytosol | - | - | 8799296, 2094705 Closed in the default model.
MAR11551: Formation of Ethylmalonyl Coa | butyryl-CoA + CO2 → H+ + Ethylmalonyl Coenzyme A | cytosol | - | - | 500826, 8283379, 22133302, 8725270 Closed in the default model.
MAR11552: Formation of Ethylmalonic Acid | H2O + Ethylmalonyl Coenzyme A → CoA + H+ + Ethylmalonic Acid | cytosol | - | - | 500826, 8283379, 22133302, 8725270 Closed in the default model.
MAR11558: Formation of Methyl-Succinyl Coa | Ethylmalonyl Coenzyme A → Methyl-Succinyl Coenzyme A | cytosol | 1.1.1.27 | - | 8799296, 2094705 Closed in the default model.
MAR11559: Formation of Methyl-Succinate | H2O + Methyl-Succinyl Coenzyme A → CoA + H+ + Methyl-Succinate | cytosol | - | - | 8799296, 2094705 Closed in the default model.
MAR11744: Dehydrogenation of Heptadecanoyl Coa | FAD + heptadecanoyl-CoA → FADH2 + Trans-Delta-2-Heptadecanoyl Coenzyme A | mitochondria | 1.3.8.8 | ACADL | - Closed in the default model.
MAR11745: Hydrolysis of Heptadecenoyl Coa | H2O + Trans-Delta-2-Heptadecanoyl Coenzyme A → CoA + H+ + Trans-Delta-2-Heptadecanoic Acid | mitochondria | 3.1.2.2 | ACOT7 or ACOT8 or ACOT13 or ACOT2 | 11755680 Closed in the default model.
MAR11749: Hydrolysis of Trans, Cis, Cis-2, 11, 14-Eicosatrienoyl Coenzyme A to Trans, Cis, Cis-2, 11, 14-Eicosatrienoic Acid | H2O + trans,cis,cis-2,11,14-eicosatrienoyl-CoA → CoA + H+ + Trans,Cis,Cis-2,11,14-Eicosatrienoic Acid | cytosol | 3.1.2.2 | ACOT7 or ACOT13 or ACOT11 or ACOT1 | 11755680 Closed in the default model.
MAR00562: Electron Transfer Flavoprotein | FADH2 + Electron Transfer Flavoprotein Oxidized → FAD + Electron Transfer Flavoprotein Reduced | mitochondria | - | ETFB and ETFA | 3170610, 7601336
MAR00563: Electron Transfer Flavoprotein-Ubiquinone Oxidoreductase | ubiquinone + Electron Transfer Flavoprotein Reduced → ubiquinol + Electron Transfer Flavoprotein Oxidized | mitochondria | 1.5.5.1 | ETFDH | 10444348, 12049629
MAR01675: Peroxisomal Acyl Coenzyme A Thioesterase | H2O + phytanoyl-CoA → CoA + H+ + Phytanate | peroxisome | - | ACOT2 | 10944470
MAR05323: Fatty Acid Activation (C16Br), Peroxisomal | ATP + CoA + Phytanate → AMP + phytanoyl-CoA + PPi | peroxisome | - | SLC27A2 | 11591435
Boundary reactions, extracellular, both ways: Cis,Cis-11,14-Eicosadienoic Acid.